A KEGG organism pathway
Organism: Erythrobacter sp. BLCC-B19 (Prokaryotes > Bacteria > Alphaproteobacteria > Erythrobacter)
Projected from a reference pathway through KEGG orthologs, so not all of it need apply to this organism.
Only part of this genome's gene assignments is listed here.

Reaction sequence 1
1. D-Glucose 1-phosphate => dTDP-glucose. dTTP + D-Glucose 1-phosphate <=> Diphosphate + dTDP-glucose (R02328, EC 2.7.7.24). Catalysed by glucose-1-phosphate thymidylyltransferase: rfbA (PS060_03385).
2. dTDP-glucose => dTDP-4-oxo-6-deoxy-D-glucose. dTDP-glucose <=> dTDP-4-oxo-6-deoxy-D-glucose + H2O (R06513, EC 4.2.1.46). Catalysed by dTDP-glucose 4,6-dehydratase: rfbB (PS060_03370).
3. dTDP-4-oxo-6-deoxy-D-glucose <=> dTDP-4-dehydro-beta-L-rhamnose (R06514, EC 5.1.3.13). Catalysed by dTDP-4-dehydrorhamnose 3,5-epimerase: rfbC (PS060_03380).
4. dTDP-4-dehydro-beta-L-rhamnose => dTDP-L-rhamnose. dTDP-L-rhamnose + NADP+ <=> dTDP-4-dehydro-beta-L-rhamnose + NADPH + H+ (R02777, EC 1.1.1.133). Catalysed by dTDP-4-dehydrorhamnose reductase: rfbD (PS060_03375).

Further reactions
D-Glucose 1-phosphate <=> D-Glucose 6-phosphate (R08639, EC 5.4.2.2). Catalysed by phosphoglucomutase: PS060_04210.
D-Glucose => D-Glucose 6-phosphate. ATP + D-Glucose <=> ADP + D-Glucose 6-phosphate (R00299, EC 2.7.1.2). Catalysed by glucokinase: PS060_09705.

This pathway is Streptomycin biosynthesis - Erythrobacter sp. BLCC-B19.
KEGG pathway erq00521
Class: Metabolism > Biosynthesis of other secondary metabolites

Modules complete in this genome
dTDP-L-Rha biosynthesis, Glc-1P => dTDP-L-Rha (M00793)
